# Metabolic pathways - Corynebacterium singulare (part 6 of 6)
KEGG pathway csx01100
Organism: Corynebacterium singulare (Prokaryotes > Bacteria > Actinomycetota > Corynebacterium)
The steps and any description are KEGG's general ones. This genome's genes are matched to them by orthology.

## Further reactions
  3-Hydroxyanthranilate <=> Cinnavalininate. 2 3-Hydroxyanthranilate + 4 Oxygen <=> Cinnavalininate + 2 Superoxide + 2 Hydrogen peroxide + 2 H+ (R02670, EC 1.11.1.6). Catalysed by catalase: katA (CSING_01025).
  Nicotinate D-ribonucleotide <=> Nicotinate. Nicotinate D-ribonucleotide + Diphosphate + ADP + Orthophosphate <=> Nicotinate + 5-Phospho-alpha-D-ribose 1-diphosphate + ATP + H2O + H+ (R01724, EC 6.3.4.21). Catalysed by nicotinate phosphoribosyltransferase: pncB1 (CSING_10875).
  Nicotinate <=> Nicotinamide. Nicotinamide + H2O <=> Nicotinate + Ammonia (R01268, EC 3.5.1.19). Catalysed by nicotinamidase/pyrazinamidase: pncA (CSING_09270).
  Nicotinate D-ribonucleotide <=> Deamino-NAD+. Deamino-NAD+ + H2O <=> AMP + Nicotinate D-ribonucleotide (R03004, EC 3.6.1.22). Catalysed by NAD+ diphosphatase: CSING_03900.
  Nicotinate D-ribonucleotide <=> Nicotinate D-ribonucleoside. Nicotinate D-ribonucleotide + H2O <=> Nicotinate D-ribonucleoside + Orthophosphate (R03346, EC 3.1.3.5). Catalysed by 5'-nucleotidase: CSING_07710; 5'-nucleotidase: nagD.
  NAD+ <=> NADP+. ATP + NAD+ <=> ADP + NADP+ (R00104, EC 2.7.1.23). Catalysed by NAD+ kinase: ppnK (CSING_07310).
  NAD+ <=> Nicotinamide. NAD+ + Histone N6-acetyl-L-lysine + H2O <=> Nicotinamide + Histone-L-lysine + O-Acetyl-ADP-ribose + H+ (R10633, EC 2.3.1.286). Catalysed by NAD-dependent protein deacetylase/lipoamidase: cobB (CSING_00560).
  NAD+ <=> Nicotinamide. NAD+ + Protein N6-acetyl-L-lysine + H2O <=> Nicotinamide + Protein lysine + O-Acetyl-ADP-ribose + H+ (R10634, EC 2.3.1.286). Catalysed by NAD-dependent protein deacetylase/lipoamidase: cobB.
  dGDP <=> dGTP. dGTP + Pyruvate <=> dGDP + Phosphoenolpyruvate (R01858, EC 2.7.1.40). Catalysed by pyruvate kinase: CSING_02830, pyk.
  dGDP <=> dGMP. ATP + dGMP <=> ADP + dGDP (R02090, EC 2.7.4.8). Catalysed by guanylate kinase: gmk.
  dCDP <=> dCMP. ATP + dCMP <=> ADP + dCDP (R01665, EC 2.7.4.25). Catalysed by CMP/dCMP kinase: cmk.
  L-Alanine <=> Pyruvate. L-Alanine + NAD+ + H2O <=> Pyruvate + Ammonia + NADH + H+ (R00396, EC 1.4.1.1). Catalysed by alanine dehydrogenase: ald (CSING_10605).
  L-Alanine <=> D-Alanine (R00401, EC 5.1.1.1). Catalysed by alanine racemase: alr (CSING_02625).
  Formate <=> CO2. Formate + NAD+ <=> H+ + CO2 + NADH (R00519, EC 1.17.1.9). Catalysed by formate dehydrogenase major subunit: fdnG1 (CSING_05305), fdnG2 (CSING_05310); formate dehydrogenase iron-sulfur subunit: fdxH (CSING_05315).
  L-Citrulline <=> L-Arginine. L-Arginine + H2O <=> L-Citrulline + Ammonia (R00552, EC 3.5.3.6). Catalysed by arginine deiminase: arcA (CSING_03320).
  4-Guanidinobutanamide <=> 4-Guanidinobutanoate. 4-Guanidinobutanamide + H2O <=> 4-Guanidinobutanoate + Ammonia (R03180, EC 3.5.1.4). Catalysed by amidase: CSING_12525.
  Indole <=> L-Tryptophan. L-Serine + Indole <=> L-Tryptophan + H2O (R00674, EC 4.2.1.20). Catalysed by tryptophan synthase alpha chain: trpA; tryptophan synthase beta chain: trpB.
  Pyridoxamine phosphate <=> Pyridoxamine. ATP + Pyridoxamine <=> ADP + Pyridoxamine phosphate (R02493, EC 2.7.1.35). Catalysed by pyridoxine kinase: pdxY.
  O-Phospho-L-serine <=> L-Cysteine. O-Phospho-L-serine + Hydrogen sulfide <=> L-Cysteine + Orthophosphate (R07274, EC 2.5.1.47). Catalysed by cysteine synthase: cysK.
  dTTP <=> dTMP. dTTP + H2O <=> dTMP + Diphosphate (R11323, EC 3.6.1.-). Catalysed by nucleoside triphosphate pyrophosphatase: CSING_03065.
  Thymidine <=> dTMP. dTMP + H2O <=> Thymidine + Orthophosphate (R01569, EC 3.1.3.5). Catalysed by 5'-nucleotidase: CSING_07710; 5'-nucleotidase: nagD.
  3-Hydroxypimeloyl-CoA <=> 3-Oxopimeloyl-CoA. 3-Hydroxypimeloyl-CoA + NAD+ <=> 3-Oxopimeloyl-CoA + NADH + H+ (R05305, EC 1.1.1.35). Catalysed by 3-hydroxyacyl-CoA dehydrogenase: fadB.
  Biotin <=> Biotinyl-5'-AMP. ATP + Biotin <=> Diphosphate + Biotinyl-5'-AMP (R01074, EC 6.3.4.15). Catalysed by BirA family transcriptional regulator, biotin operon repressor / biotin---[acetyl-CoA-carboxylase] ligase: birA (CSING_03130).
  Biotinyl-5'-AMP <=> Holo-[carboxylase]. Biotinyl-5'-AMP + Apo-[carboxylase] <=> AMP + Holo-[carboxylase] (R05145, EC 6.3.4.15). Catalysed by BirA family transcriptional regulator, biotin operon repressor / biotin---[acetyl-CoA-carboxylase] ligase: birA.
  Urea <=> HCO3-. Urea + 2 H2O <=> HCO3- + 2 Ammonia (R13420, EC 3.5.1.5). Catalysed by urease subunit alpha: ureC (CSING_12425); urease subunit beta: ureB (CSING_12420); urease subunit gamma: ureA (CSING_12415).
  HCO3- <=> CO2. HCO3- + H+ <=> CO2 + H2O (R10092, EC 4.2.1.1). Catalysed by carbonic anhydrase: bca (CSING_11500).
  ADP-glucose <=> alpha-Maltose 1-phosphate. ADP-glucose + D-Glucose 1-phosphate <=> ADP + alpha-Maltose 1-phosphate (R11530, EC 2.4.1.342). Catalysed by alpha-maltose-1-phosphate synthase: glgA (CSING_05490).
  alpha-Maltose 1-phosphate <=> Amylose. alpha-Maltose 1-phosphate + Amylose(n) <=> Orthophosphate + Amylose(n+2) (R09994, EC 2.4.99.16). Catalysed by starch synthase (maltosyl-transferring): glgE (CSING_05940).
  Starch <=> Dextrin. Starch <=> Dextrin + Maltose (R02112, EC 3.2.1.1). Catalysed by maltose alpha-D-glucosyltransferase / alpha-amylase: treS (CSING_03100).
  Maltodextrin <=> Maltose. Maltodextrin + H2O <=> Maltose (R11262, EC 3.2.1.1). Catalysed by maltose alpha-D-glucosyltransferase / alpha-amylase: treS.
  Maltose <=> alpha,alpha-Trehalose (R01557, EC 5.4.99.16). Catalysed by maltose alpha-D-glucosyltransferase / alpha-amylase: treS.
  Maltose <=> D-Glucose. Amylose + n D-Glucose <=> n Maltose (R05196, EC 2.4.1.25). Catalysed by 4-alpha-glucanotransferase: malQ.
  Tetrahydrobiopterin <=> 7,8-Dihydrobiopterin. Tetrahydrobiopterin + NADP+ <=> 7,8-Dihydrobiopterin + NADPH + H+ (R11765, EC 1.5.1.3). Catalysed by dihydrofolate reductase: folA.
  Reduced FMN <=> FMN. Reduced FMN + NADP+ <=> FMN + NADPH + H+ (R05706, EC 1.5.1.38). Catalysed by FMN reductase: CSING_07660.
  Molybdoenzyme molybdenum cofactor <=> Guanylyl molybdenum cofactor. Molybdoenzyme molybdenum cofactor + GTP <=> Guanylyl molybdenum cofactor + Diphosphate (R11581, EC 2.7.7.77). Catalysed by molybdenum cofactor guanylyltransferase: mob (CSING_05775).
  5-Oxoproline <=> L-Glutamate. ATP + 5-Oxoproline + 2 H2O <=> ADP + Orthophosphate + L-Glutamate (R00251, EC 3.5.2.9). Catalysed by 5-oxoprolinase (ATP-hydrolysing) subunit A: CSING_03240.
  Propanoate <=> Propanoyl phosphate. ATP + Propanoate <=> ADP + Propanoyl phosphate (R01353, EC 2.7.2.1). Catalysed by acetate kinase: ackA.
  D-Tagatose 6-phosphate <=> D-Tagatose 1,6-bisphosphate. D-Tagatose 6-phosphate + ATP <=> D-Tagatose 1,6-bisphosphate + ADP (R03236, EC 2.7.1.11). Catalysed by ATP-dependent phosphofructokinase / diphosphate-dependent phosphofructokinase: pfkA.
  myo-Inositol 4-phosphate <=> myo-Inositol. myo-Inositol 4-phosphate + H2O <=> myo-Inositol + Orthophosphate (R01186, EC 3.1.3.25). Catalysed by myo-inositol-1(or 4)-monophosphatase: impA.
  Glycerone <=> Glycerone phosphate. Phosphoenolpyruvate + Glycerone <=> Pyruvate + Glycerone phosphate (R01012, EC 2.7.1.121). Catalysed by phosphoenolpyruvate---glycerone phosphotransferase subunit DhaK: dhaK (CSING_07960); phosphoenolpyruvate---glycerone phosphotransferase subunit DhaL: dak1 (CSING_07955); phosphoenolpyruvate---glycerone phosphotransferase subunit DhaM: dhaM (CSING_07950).
  Putrescine <=> 4-Aminobutyraldehyde. Putrescine + Oxygen + H2O <=> 4-Aminobutyraldehyde + Ammonia + Hydrogen peroxide (R01151, EC 1.4.3.10). Catalysed by putrescine oxidase: puo1 (CSING_03535), puo2 (CSING_03615).
  L-Glutamate 5-semialdehyde <=> L-Glutamate. L-Glutamate 5-semialdehyde + NAD+ + H2O <=> L-Glutamate + NADH + H+ (R00245, EC 1.2.1.88). Catalysed by RHH-type transcriptional regulator, proline utilization regulon repressor / proline dehydrogenase / delta 1-pyrroline-5-carboxylate dehydrogenase: putA.
  3'-Phosphoadenylyl sulfate <=> Adenylyl sulfate. 3'-Phosphoadenylyl sulfate + H2O <=> Adenylyl sulfate + Orthophosphate (R00508, EC 3.1.3.7). Catalysed by 3'(2'), 5'-bisphosphate nucleotidase: cysQ (CSING_04455); bifunctional oligoribonuclease and PAP phosphatase NrnA: CSING_08330.
  UDP-L-arabinose <=> UDP-L-arabinofuranose (R09009, EC 5.4.99.9). Catalysed by UDP-galactopyranose mutase: glf.
  Raffinose <=> Melibiose. Raffinose + H2O <=> Melibiose + D-Fructose (R02410, EC 3.2.1.26). Catalysed by beta-fructofuranosidase: scrB, CSING_05485.
  Stachyose <=> D-Gal alpha 1->6D-Gal alpha 1->6D-Glucose. Stachyose + H2O <=> D-Gal alpha 1->6D-Gal alpha 1->6D-Glucose + D-Fructose (R03635, EC 3.2.1.26). Catalysed by beta-fructofuranosidase: scrB, CSING_05485.
  sn-Glycerol 3-phosphate <=> Glycerol. sn-Glycerol 3-phosphate + H2O <=> Glycerol + Orthophosphate (R00841, EC 3.1.3.21). Catalysed by glycerol-1-phosphatase: CSING_07325.
  sn-Glycerol 3-phosphate <=> Glycerone phosphate. sn-Glycerol 3-phosphate + NAD+ <=> Glycerone phosphate + NADH + H+ (R00842, EC 1.1.1.94). Catalysed by glycerol-3-phosphate dehydrogenase (NAD(P)+): gpsA (CSING_06440).
  sn-Glycerol 3-phosphate <=> Glycerone phosphate. sn-Glycerol 3-phosphate + NADP+ <=> Glycerone phosphate + NADPH + H+ (R00844, EC 1.1.1.94). Catalysed by glycerol-3-phosphate dehydrogenase (NAD(P)+): gpsA.
  sn-Glycerol 3-phosphate <=> Glycerol. ATP + Glycerol <=> ADP + sn-Glycerol 3-phosphate (R00847, EC 2.7.1.30). Catalysed by glycerol kinase: glpK (CSING_12475).
  sn-Glycerol 3-phosphate <=> Glycerone phosphate. sn-Glycerol 3-phosphate + FAD <=> Glycerone phosphate + FADH2 (R00848, EC 1.1.5.3). Catalysed by glycerol-3-phosphate dehydrogenase: glpD (CSING_12485).
  N-Acetyl-D-glucosamine 6-phosphate <=> D-Glucosamine 6-phosphate. N-Acetyl-D-glucosamine 6-phosphate + H2O <=> D-Glucosamine 6-phosphate + Acetate (R02059, EC 3.5.1.25). Catalysed by N-acetylglucosamine-6-phosphate deacetylase: nagA (CSING_01420).
  CDP-diacylglycerol <=> Phosphatidylglycerophosphate. CDP-diacylglycerol + sn-Glycerol 3-phosphate <=> CMP + Phosphatidylglycerophosphate (R01801, EC 2.7.8.5). Catalysed by CDP-diacylglycerol---glycerol-3-phosphate 3-phosphatidyltransferase: CSING_07800, pgsA2 (CSING_08230).
  Cardiolipin <=> Phosphatidylglycerol. 2 Phosphatidylglycerol <=> Cardiolipin + Glycerol (R07390, EC 2.7.8.-). Catalysed by cardiolipin synthase A/B: cls (CSING_11815).
  D-Glucose 6-phosphate <=> D-Glucose. ATP + D-Glucose <=> ADP + D-Glucose 6-phosphate (R00299, EC 2.7.1.2). Catalysed by glucokinase: glk.
  D-Glucose 6-phosphate <=> D-Fructose 6-phosphate (R00771, EC 5.3.1.9). Catalysed by glucose-6-phosphate isomerase: pgi.
  Cys-Gly <=> Glycine + L-Cysteine. Cys-Gly + H2O <=> L-Cysteine + Glycine (R00899, EC 3.4.11.1, 3.4.11.2). Catalysed by leucyl aminopeptidase: pepA (CSING_09260); aminopeptidase N: pepN1 (CSING_10540), pepN2 (CSING_13165).
  R-S-Cysteinylglycine <=> S-Substituted L-cysteine. R-S-Cysteinylglycine + H2O <=> S-Substituted L-cysteine + Glycine (R04951, EC 3.4.11.1, 3.4.11.2). Catalysed by leucyl aminopeptidase: pepA; aminopeptidase N: pepN1, pepN2.
  Nitroalkane <=> Nitrite. Ethylnitronate + Oxygen + Reduced FMN <=> Acetaldehyde + Nitrite + FMN + H2O (R00025, EC 1.13.12.16). Catalysed by nitronate monooxygenase: CSING_04870, CSING_05905.
  L-Asparagine <=> L-Aspartate. L-Asparagine + H2O <=> L-Aspartate + Ammonia (R00485, EC 3.5.1.1). Catalysed by L-asparaginase: ansA (CSING_08940).
  L-Asparagine <=> L-Aspartate. ATP + L-Aspartate + L-Glutamine + H2O <=> AMP + Diphosphate + L-Asparagine + L-Glutamate (R00578, EC 6.3.5.4). Catalysed by asparagine synthase (glutamine-hydrolysing): asnB (CSING_09235).
  ITP <=> IMP. ITP + H2O <=> IMP + Diphosphate (R00720, EC 3.6.1.66). Catalysed by XTP/dITP diphosphohydrolase: CSING_10830.
  ITP <=> IDP. ATP + IDP <=> ADP + ITP (R00722, EC 2.7.4.6). Catalysed by nucleoside-diphosphate kinase: ndk.
  Ethanol <=> Acetaldehyde. Ethanol + NADP+ <=> Acetaldehyde + NADPH + H+ (R00746, EC 1.1.1.2). Catalysed by alcohol dehydrogenase (NADP+): adhC2 (CSING_06120).
  Dolichyl phosphate D-mannose <=> GDP-mannose + Dolichyl phosphate. GDP-mannose + Dolichyl phosphate <=> GDP + Dolichyl phosphate D-mannose (R01009, EC 2.4.1.83). Catalysed by dolichol-phosphate mannosyltransferase: ppm1 (CSING_07020).
  D-Ribose <=> D-Ribose 5-phosphate. ATP + D-Ribose <=> ADP + D-Ribose 5-phosphate (R01051, EC 2.7.1.15). Catalysed by ribokinase: rbsK (CSING_03155).
  O-Acetyl-L-homoserine <=> L-Homocysteine. O-Acetyl-L-homoserine + Hydrogen sulfide <=> L-Homocysteine + Acetate (R01287, EC 2.5.1.49). Catalysed by O-acetylhomoserine (thiol)-lyase: CSING_02860.
  Deoxycytidine <=> dCMP. dCMP + H2O <=> Deoxycytidine + Orthophosphate (R01664, EC 3.1.3.5). Catalysed by 5'-nucleotidase: CSING_07710; 5'-nucleotidase: nagD.
  (R)-S-Lactoylglutathione <=> (R)-Lactate. (R)-S-Lactoylglutathione + H2O <=> Glutathione + (R)-Lactate (R01736, EC 3.1.2.6). Catalysed by hydroxyacylglutathione hydrolase: CSING_07675.
  O-Acetyl-L-homoserine <=> L-Homoserine. Acetyl-CoA + L-Homoserine <=> CoA + O-Acetyl-L-homoserine (R01776, EC 2.3.1.31). Catalysed by homoserine O-acetyltransferase/O-succinyltransferase: metX.
  O-Acetyl-L-homoserine <=> L-Homocysteine. O-Acetyl-L-homoserine + Thiosulfate + Thioredoxin + H+ <=> L-Homocysteine + Sulfite + Thioredoxin disulfide + Acetate (R02026). Catalysed by cystathionine gamma-synthase: metB; O-acetylhomoserine (thiol)-lyase: CSING_02860.
  Nicotinamide-beta-riboside <=> Nicotinamide D-ribonucleotide. Nicotinamide D-ribonucleotide + H2O <=> Nicotinamide-beta-riboside + Orthophosphate (R02323, EC 3.1.3.5). Catalysed by 5'-nucleotidase: CSING_07710; 5'-nucleotidase: nagD.
  Nicotinamide D-ribonucleotide <=> NAD+. NAD+ + H2O <=> AMP + Nicotinamide D-ribonucleotide (R00103, EC 3.6.1.22). Catalysed by NAD+ diphosphatase: CSING_03900.
  Nicotinamide D-ribonucleotide <=> NAD+. ATP + Nicotinamide D-ribonucleotide <=> Diphosphate + NAD+ (R00137, EC 2.7.7.18). Catalysed by nicotinate-nucleotide adenylyltransferase: nadD.
  Nicotinamide D-ribonucleotide <=> Nicotinate D-ribonucleotide. Nicotinamide D-ribonucleotide + H2O <=> Nicotinate D-ribonucleotide + Ammonia (R02322, EC 3.5.1.42). Catalysed by nicotinamide-nucleotide amidase: cinA (CSING_08225).
  Deoxyuridine <=> dUMP. dUMP + H2O <=> Deoxyuridine + Orthophosphate (R02102, EC 3.1.3.5). Catalysed by 5'-nucleotidase: CSING_07710; 5'-nucleotidase: nagD.
  beta-D-Fructose 6-phosphate <=> alpha-D-Glucose 6-phosphate. alpha-D-Glucose 6-phosphate <=> beta-D-Fructose 6-phosphate (R02740, EC 5.3.1.9). Catalysed by glucose-6-phosphate isomerase: pgi.
  2-Deoxy-D-ribose 5-phosphate <=> D-Glyceraldehyde 3-phosphate. 2-Deoxy-D-ribose 5-phosphate <=> D-Glyceraldehyde 3-phosphate + Acetaldehyde (R01066, EC 4.1.2.4). Catalysed by deoxyribose-phosphate aldolase: CSING_01545.
  2-Deoxy-D-ribose 5-phosphate <=> Deoxyribose. 2-Deoxy-D-ribose 5-phosphate + ADP <=> Deoxyribose + ATP (R02750, EC 2.7.1.15). Catalysed by ribokinase: rbsK.
  3-Oxoacyl-[acyl-carrier protein] <=> (3R)-3-Hydroxyacyl-[acyl-carrier protein]. (3R)-3-Hydroxyacyl-[acyl-carrier protein] + NADP+ <=> 3-Oxoacyl-[acyl-carrier protein] + NADPH + H+ (R02767, EC 1.1.1.100). Catalysed by 3-oxoacyl-[acyl-carrier protein] reductase: fabG1, fabG.
  UDP-N-acetylmuramoyl-L-alanine <=> UDP-N-acetylmuramoyl-L-alanyl-D-glutamate. ATP + UDP-N-acetylmuramoyl-L-alanine + D-Glutamate <=> ADP + Orthophosphate + UDP-N-acetylmuramoyl-L-alanyl-D-glutamate (R02783, EC 6.3.2.9). Catalysed by UDP-N-acetylmuramoylalanine--D-glutamate ligase: murD (CSING_09085).
  UDP-N-acetylmuramoyl-L-alanyl-gamma-D-glutamyl-L-lysine <=> UDPMurNAc(oyl-L-Ala-D-gamma-Glu-L-Lys-D-Ala-D-Ala). ATP + UDP-N-acetylmuramoyl-L-alanyl-gamma-D-glutamyl-L-lysine + D-Alanyl-D-alanine <=> ADP + Orthophosphate + UDPMurNAc(oyl-L-Ala-D-gamma-Glu-L-Lys-D-Ala-D-Ala) (R04573, EC 6.3.2.10). Catalysed by UDP-N-acetylmuramoyl-tripeptide--D-alanyl-D-alanine ligase: murF.
  UDPMurNAc(oyl-L-Ala-D-gamma-Glu-L-Lys-D-Ala-D-Ala) <=> MurAc(oyl-L-Ala-D-gamma-Glu-L-Lys-D-Ala-D-Ala)-diphospho-undecaprenol. UDPMurNAc(oyl-L-Ala-D-gamma-Glu-L-Lys-D-Ala-D-Ala) + di-trans,poly-cis-Undecaprenyl phosphate <=> UMP + MurAc(oyl-L-Ala-D-gamma-Glu-L-Lys-D-Ala-D-Ala)-diphospho-undecaprenol (R05629, EC 2.7.8.13). Catalysed by phospho-N-acetylmuramoyl-pentapeptide-transferase: mraY.
  MurAc(oyl-L-Ala-D-gamma-Glu-L-Lys-D-Ala-D-Ala)-diphospho-undecaprenol <=> Undecaprenyl-diphospho-N-acetylmuramoyl-(N-acetylglucosamine)-L-alanyl-gamma-D-glutamyl-L-lysyl-D-alanyl-D-alanine. MurAc(oyl-L-Ala-D-gamma-Glu-L-Lys-D-Ala-D-Ala)-diphospho-undecaprenol + UDP-N-acetyl-alpha-D-glucosamine <=> Undecaprenyl-diphospho-N-acetylmuramoyl-(N-acetylglucosamine)-L-alanyl-gamma-D-glutamyl-L-lysyl-D-alanyl-D-alanine + UDP (R05662, EC 2.4.1.227). Catalysed by UDP-N-acetylglucosamine--N-acetylmuramyl-(pentapeptide) pyrophosphoryl-undecaprenol N-acetylglucosamine transferase: murG.
  Undecaprenyl-diphospho-N-acetylmuramoyl-(N-acetylglucosamine)-L-alanyl-gamma-D-glutamyl-L-lysyl-D-alanyl-D-alanine <=> Undecaprenyl-diphospho-N-acetylmuramoyl-(N-acetylglucosamine)-L-alanyl-D-isoglutaminyl-L-lysyl-D-alanyl-D-alanine. ATP + Undecaprenyl-diphospho-N-acetylmuramoyl-(N-acetylglucosamine)-L-alanyl-gamma-D-glutamyl-L-lysyl-D-alanyl-D-alanine + Ammonia <=> ADP + Orthophosphate + Undecaprenyl-diphospho-N-acetylmuramoyl-(N-acetylglucosamine)-L-alanyl-D-isoglutaminyl-L-lysyl-D-alanyl-D-alanine (R05030, EC 6.3.5.13). Catalysed by lipid II isoglutaminyl synthase (glutamine-hydrolysing): CSING_00970; lipid II isoglutaminyl synthase (glutamine-hydrolysing): CSING_00975.
  XTP <=> Xanthosine 5'-phosphate. XTP + H2O <=> Xanthosine 5'-phosphate + Diphosphate (R02720, EC 3.6.1.66). Catalysed by XTP/dITP diphosphohydrolase: CSING_10830.
  Pantetheine <=> Pantetheine 4'-phosphate. ATP + Pantetheine <=> ADP + Pantetheine 4'-phosphate (R02971, EC 2.7.1.33). Catalysed by type I pantothenate kinase: coaA.
  3-Mercaptolactate <=> Mercaptopyruvate. 3-Mercaptolactate + NAD+ <=> Mercaptopyruvate + NADH + H+ (R03104, EC 1.1.1.27). Catalysed by L-lactate dehydrogenase: ldh.
  UDP-N-acetylmuramoyl-L-alanine <=> UDP-N-acetylmuramate. ATP + UDP-N-acetylmuramate + L-Alanine <=> ADP + Orthophosphate + UDP-N-acetylmuramoyl-L-alanine (R03193, EC 6.3.2.8). Catalysed by UDP-N-acetylmuramate--alanine ligase: murC (CSING_09070).
  O-Acetyl-L-homoserine <=> L-Cystathionine. O-Acetyl-L-homoserine + L-Cysteine <=> L-Cystathionine + Acetate (R03217, EC 2.5.1.48). Catalysed by cystathionine gamma-synthase: metB.
  Carbamate <=> Carbamoyl phosphate. ATP + Carbamate <=> ADP + Carbamoyl phosphate (R01395, EC 6.3.5.5). Catalysed by carbamoyl-phosphate synthase large subunit: carB; carbamoyl-phosphate synthase small subunit: carA.
  D-Allose 6-phosphate <=> D-Allulose 6-phosphate (R09030, EC 5.3.1.6). Catalysed by ribose 5-phosphate isomerase B: rpiB.
  L-Selenocysteine <=> L-Alanine + Hydrogen selenide. L-Selenocysteine + Reduced acceptor <=> Hydrogen selenide + L-Alanine + Acceptor (R03599, EC 4.4.1.16). Catalysed by cysteine desulfurase / selenocysteine lyase: csd (CSING_06740).
  Hydrogen selenide <=> Selenophosphoric acid. ATP + Hydrogen selenide + H2O <=> AMP + Selenophosphoric acid + Orthophosphate (R03595, EC 2.7.9.3). Catalysed by selenide, water dikinase: selD (CSING_05325).
  Selenophosphoric acid <=> L-Selenocysteinyl-tRNA(Sec). L-Seryl-tRNA(Sec) + Selenophosphoric acid <=> L-Selenocysteinyl-tRNA(Sec) + Orthophosphate (R08219, EC 2.9.1.1). Catalysed by L-seryl-tRNA(Ser) seleniumtransferase: selA (CSING_05335).
  Glutaminyl-tRNA <=> L-Glutamyl-tRNA(Gln). Glutaminyl-tRNA + L-Glutamate + Orthophosphate + ADP <=> L-Glutamyl-tRNA(Gln) + L-Glutamine + ATP + H2O (R03905, EC 6.3.5.7). Catalysed by aspartyl-tRNA(Asn)/glutamyl-tRNA(Gln) amidotransferase subunit A: gatA (CSING_06090); aspartyl-tRNA(Asn)/glutamyl-tRNA(Gln) amidotransferase subunit B: gatB (CSING_06115); aspartyl-tRNA(Asn)/glutamyl-tRNA(Gln) amidotransferase subunit C: gatC (CSING_06085).
  O-1-Alk-1-enyl-2-acyl-sn-glycero-3-phosphoethanolamine <=> 1-Alkenyl-2-acylglycerol. O-1-Alk-1-enyl-2-acyl-sn-glycero-3-phosphoethanolamine + H2O <=> 1-Alkenyl-2-acylglycerol + Ethanolamine phosphate (R07381, EC 3.1.4.3). Catalysed by phospholipase C: CSING_10210.
  L-Selenocysteine <=> L-Selenocystathionine. O-Phosphorylhomoserine + L-Selenocysteine <=> L-Selenocystathionine + Orthophosphate (R04944, EC 2.5.1.48). Catalysed by cystathionine gamma-synthase: metB.
  L-Selenocystathionine <=> Selenohomocysteine. L-Selenocystathionine + H2O <=> Selenohomocysteine + Ammonia + Pyruvate (R04941, EC 4.4.1.13). Catalysed by cysteine-S-conjugate beta-lyase: metC.
  Selenohomocysteine <=> L-Selenomethionine. Selenohomocysteine + 5-Methyltetrahydropteroyltri-L-glutamate <=> L-Selenomethionine + Tetrahydropteroyltri-L-glutamate (R09365, EC 2.1.1.14). Catalysed by 5-methyltetrahydropteroyltriglutamate--homocysteine methyltransferase: metE, yhcE.
  L-Selenomethionine <=> Selenomethionyl-tRNA(Met). ATP + L-Selenomethionine + tRNA(Met) <=> AMP + Diphosphate + Selenomethionyl-tRNA(Met) (R04773, EC 6.1.1.10). Catalysed by methionyl-tRNA synthetase: metG (CSING_04720).
  L-Selenocysteine <=> L-Selenocystathionine. O-Succinyl-L-homoserine + L-Selenocysteine <=> L-Selenocystathionine + Succinate (R04946, EC 2.5.1.48). Catalysed by cystathionine gamma-synthase: metB.
  L-Allothreonine <=> Glycine. L-Allothreonine <=> Glycine + Acetaldehyde (R06171, EC 4.1.2.48). Catalysed by threonine aldolase: CSING_02730.
  (R)-Lipoate <=> Lipoyl-AMP. ATP + (R)-Lipoate <=> Diphosphate + Lipoyl-AMP (R07770, EC 6.3.1.20). Catalysed by lipoate---protein ligase: lplA.
  (S)-2-Aminobutanoate <=> 2-Oxobutanoate. (S)-2-Aminobutanoate + 2-Oxoglutarate <=> 2-Oxobutanoate + L-Glutamate (R10991, EC 2.6.1.42). Catalysed by branched-chain amino acid aminotransferase: ilvE.
  (R)-Lipoate <=> Enzyme N6-(lipoyl)lysine. ATP + (R)-Lipoate + [Lipoyl-carrier protein]-L-lysine <=> Protein N6-(lipoyl)lysine + AMP + Diphosphate (R11143, EC 6.3.1.20). Catalysed by lipoate---protein ligase: lplA.
  Triacylated phosphatidyl-myo-inositol tetramannoside <=> Triacylated phosphatidyl-myo-inositol pentamannoside. beta-D-Mannosylphosphodecaprenol + Triacylated phosphatidyl-myo-inositol tetramannoside <=> Decaprenol phosphate + Triacylated phosphatidyl-myo-inositol pentamannoside (R11997, EC 2.4.1.-). Catalysed by alpha-1,2-mannosyltransferase: CSING_11780.
  (R)-Lipoate <=> Lipoylprotein. ATP + (R)-Lipoate + Glycine cleavage system H <=> Lipoylprotein + AMP + Diphosphate (R12433, EC 6.3.1.20). Catalysed by lipoate---protein ligase: lplA.
  Dihydrolipoate <=> Dihydrolipoyl-AMP. ATP + Dihydrolipoate <=> Dihydrolipoyl-AMP + Diphosphate (R12434). Catalysed by lipoate---protein ligase: lplA.

## Other genes on the map
  atpB (CSING_05830): ATP synthase F0 subcomplex A subunit [K02108]
  atpF (CSING_05840): ATP synthase, F0 subunit b [K02109]
  CSING_05835: ATP synthase F0 subcomplex C subunit [K02110]
  atpA (CSING_05850): ATP synthase F1 subcomplex alpha subunit [K02111; EC 7.1.2.2, 7.2.2.1]
  atpD (CSING_05860): ATP synthase, F1 beta subunit [K02112; EC 7.1.2.2, 7.2.2.1]
  atpH (CSING_05845): ATP synthase F1 subcomplex delta subunit [K02113]
  atpC (CSING_05865): ATP synthase, F1 epsilon subunit [K02114]
  atpG (CSING_05855): ATP synthase F1 subcomplex gamma subunit [K02115]
  ctaD (CSING_10895): cytochrome c oxidase, subunit I [K02274; EC 7.1.1.9]
  ctaC (CSING_09230): heme/copper-type cytochrome/quinol oxidase subunit 2 [K02275; EC 7.1.1.9]
  ctaE (CSING_09220): heme/copper-type cytochrome/quinol oxidase, subunit 3 [K02276; EC 7.1.1.9]
  nagB (CSING_01425): glucosamine-6-phosphate isomerase [K02564; EC 3.5.99.6]
  CSING_09105: cell division protein FtsI/penicillin-binding protein 2 [K03587; EC 3.4.16.4]
  ndh (CSING_07095): NADH dehydrogenase, FAD-containing subunit [K03885; EC 1.6.5.9]
  qcrC (CSING_09215): cytochrome c, mono- and diheme variants family [K03889; EC 7.1.1.8]
  qcrA (CSING_09210): menaquinol-cytochrome c reductase iron-sulfur subunit precursor [K03890; EC 7.1.1.8]
  qcrB (CSING_09205): menaquinol-cytochrome c reductase cytochrome b subunit precursor [K03891; EC 7.1.1.8]
  pbp2A (CSING_00160): cell division protein FtsI/penicillin-binding protein 2 [K05364]
  dac (CSING_02965): D-alanyl-D-alanine carboxypeptidase [K07258; EC 3.4.16.4]
  pbp4 (CSING_11655): D-alanyl-D-alanine carboxypeptidase (penicillin-binding protein 4) [K07259; EC 3.4.16.4, 3.4.21.-]
  aftA (CSING_00465): Arabinofuranosyltransferase N terminal/Arabinofuranosyltransferase A C terminal [K13686; EC 2.4.2.46]
  CSING_12350: hypothetical protein [K13687; EC 2.4.2.-]
  ctaF (CSING_09225): Cytochrome c oxidase subunit IV [K27109; EC 7.1.1.9]
  lytR2 (CSING_03660): transcriptional attenuator, LytR family [K27775]

## Modules complete in this genome
  Valine/isoleucine biosynthesis, pyruvate => valine / 2-oxobutanoate => isoleucine (M00019)
  Serine biosynthesis, glycerate-3P => serine (M00020)
  Cysteine biosynthesis, serine => cysteine (M00021)
  Tryptophan biosynthesis, chorismate => tryptophan (M00023)
  Tetrahydrofolate biosynthesis, GTP => THF (M00126)
  C10-C20 isoprenoid biosynthesis, bacteria (M00364)
  C10-C20 isoprenoid biosynthesis, archaea (M00365)
  Histidine biosynthesis, PRPP => histidine (M00026)
  Ornithine biosynthesis, glutamate => ornithine (M00028)
  De novo purine biosynthesis, PRPP + glutamine => IMP (M00048)
  Adenine ribonucleotide biosynthesis, IMP => ADP,ATP (M00049)
  Guanine ribonucleotide biosynthesis, IMP => GDP,GTP (M00050)
  Deoxyribonucleotide biosynthesis, ADP/GDP/CDP/UDP => dATP/dGTP/dCTP/dUTP (M00053)
  beta-Oxidation, acyl-CoA synthesis (M00086)
  C1-unit interconversion, prokaryotes (M00140)
  Histidine degradation, histidine => N-formiminoglutamate => glutamate (M00045)
  Citrate cycle, first carbon oxidation, oxaloacetate => 2-oxoglutarate (M00010)
  Citrate cycle, second carbon oxidation, 2-oxoglutarate => oxaloacetate (M00011)
  Glycolysis, core module involving three-carbon compounds (M00002)
  Gluconeogenesis, oxaloacetate => fructose-6P (M00003)
  Pentose phosphate pathway (Pentose phosphate cycle) (M00004)
  PRPP biosynthesis, ribose-5P => PRPP (M00005)
  Pentose phosphate pathway, oxidative phase, glucose-6P => ribulose-5P (M00006)
  Glycolysis (Embden-Meyerhof pathway), glucose => pyruvate (M00001)
  Pentose phosphate pathway, non-oxidative phase, fructose-6P => ribose-5P (M00007)
  Citrate cycle (TCA cycle, Krebs cycle) (M00009)
  Proline biosynthesis, glutamate => proline (M00015)
  Lysine biosynthesis, succinyl-DAP pathway, aspartate => lysine (M00016)
  Methionine biosynthesis, aspartate => homoserine => methionine (M00017)
  Threonine biosynthesis, aspartate => homoserine => threonine (M00018)
  Coenzyme A biosynthesis, pantothenate => CoA (M00120)
  C5 isoprenoid biosynthesis, non-mevalonate pathway (M00096)
  Cytochrome bc1 complex respiratory unit (M00151)
  Cytochrome c oxidase, prokaryotes (M00155)
  UDP-Glc biosynthesis, Glc => UDP-Glc (M00549)
  Glycine cleavage system (M00621)
  Isoleucine biosynthesis, threonine => 2-oxobutanoate => isoleucine (M00570)
  F-type ATPase, prokaryotes and chloroplasts (M00157)
  Phosphate acetyltransferase-acetate kinase pathway, acetyl-CoA => acetate (M00579)
  Leucine biosynthesis, 2-oxoisovalerate => 2-oxoisocaproate (M00432)
  Fatty acid biosynthesis, elongation (M00083)
  CAM (Crassulacean acid metabolism), dark (M00168)
  Pyruvate oxidation, pyruvate => acetyl-CoA (M00307)
  Arginine biosynthesis, ornithine => arginine (M00844)
  dTDP-L-Rha biosynthesis, Glc-1P => dTDP-L-Rha (M00793)
  Lipoic acid biosynthesis, plants and bacteria, octanoyl-ACP => dihydrolipoyl-E2/H (M00881)
  Pyrimidine deoxyribonucleotide biosynthesis, UDP => dTTP (M00938)
  Proline degradation, proline => glutamate (M00970)
  Heme biosynthesis, bacteria, glutamyl-tRNA => coproporphyrin III => heme (M00926)
  UDP-GlcNAc biosynthesis, prokaryotes, Fru-6P => UDP-GlcNAc (M00909)
  Pyridoxal phosphate biosynthesis, R5P + glyceraldehyde-3P + glutamine => pyridoxal-P (M00916)
  UDP-MurNAc biosynthesis, Fru-6P => UDP-MurNAc (M00995)
  Galactofuranan biosynthesis, decaprenyl phosphate + UDP-GlcNAc (+ dTDP-Rha/UDP-Galf) => GL-5 (M00888)
  UDP-ManNAcA biosynthesis, UDP-GlcNAc => UDP-ManNAcA (M01014)
  Mycolic acid biosynthesis, meromycolic acid + alpha-carboxyacyl-CoA + trehalose => TMM => TDM/mAGP/GMM (M00887)
  UDP-Galf biosynthesis, UDP-Glc => UDP-Galf (M01004)
  Methylcitrate cycle (M00982)
  GDP-Man biosynthesis, Fru-6P => GDP-Man (M01000)

## Related pathways
  Glycolysis / Gluconeogenesis; Citrate cycle (TCA cycle); Pentose phosphate pathway; Pentose and glucuronate interconversions; Fructose and mannose metabolism; Galactose metabolism; Fatty acid biosynthesis; Fatty acid degradation; Ubiquinone and other terpenoid-quinone biosynthesis; Oxidative phosphorylation; Arginine biosynthesis; Purine metabolism; Pyrimidine metabolism; Alanine, aspartate and glutamate metabolism; Glycine, serine and threonine metabolism; Monobactam biosynthesis; Cysteine and methionine metabolism; Valine, leucine and isoleucine degradation; Valine, leucine and isoleucine biosynthesis; Lysine biosynthesis; Lysine degradation; Arginine and proline metabolism; Carbapenem biosynthesis; Histidine metabolism; Tyrosine metabolism; Phenylalanine metabolism; Benzoate degradation; Tryptophan metabolism; Phenylalanine, tyrosine and tryptophan biosynthesis; Novobiocin biosynthesis; beta-Alanine metabolism; Taurine and hypotaurine metabolism; Selenocompound metabolism; Cyanoamino acid metabolism; D-Amino acid metabolism; Glutathione metabolism; Starch and sucrose metabolism; Other types of O-glycan biosynthesis; Mannose type O-glycan biosynthesis; Amino sugar and nucleotide sugar metabolism; Streptomycin biosynthesis; Polyketide sugar unit biosynthesis; Acarbose and validamycin biosynthesis; O-Antigen nucleotide sugar biosynthesis; O-Antigen repeat unit biosynthesis; Exopolysaccharide biosynthesis; Peptidoglycan biosynthesis; Teichoic acid biosynthesis; Glycerolipid metabolism; Inositol phosphate metabolism; Glycerophospholipid metabolism; alpha-Linolenic acid metabolism; Pyruvate metabolism; Aminobenzoate degradation; Glyoxylate and dicarboxylate metabolism; Nitrotoluene degradation; Propanoate metabolism; Styrene degradation; Butanoate metabolism; C5-Branched dibasic acid metabolism; One carbon pool by folate; Methane metabolism; Carbon fixation by Calvin cycle; Other carbon fixation pathways; Thiamine metabolism; Riboflavin metabolism; Vitamin B6 metabolism; Nicotinate and nicotinamide metabolism; Pantothenate and CoA biosynthesis; Biotin metabolism; Lipoic acid metabolism; Folate biosynthesis; Porphyrin metabolism; Terpenoid backbone biosynthesis; Carotenoid biosynthesis; Nitrogen metabolism; Sulfur metabolism; Biosynthesis of various antibiotics; Biosynthesis of unsaturated fatty acids; Biosynthesis of siderophore group nonribosomal peptides
